Path2Models BMID000000141659: Arachidonic acid metabolism
Organism: Pseudoxanthomonas suwonensis (strain 11-1)
4 reactions and 4 genes.
The model assigns no subsystems; reactions are grouped by the KEGG pathway of their KEGG reaction, so a group may be only a fragment of its pathway. Arrows are two-way because the pipeline did not curate directions.

- 15(S)-HPETE(1-) + 2 glutathione <=> glutathione disulfide(2-) + H2O + 15(S)-HETE(1-) in the intracellular. Glutathione: 15-HPETE oxidoreductase (EC 1.11.1.9), encoded by Psesu_1771.
- 2 glutathione + 5(S)-HPTE <=> glutathione disulfide(2-) + H2O + 5-hydroxy-6E,8Z,11Z,14Z-icosatetraenoate in the intracellular. Glutathione: 5-HPETE oxidoreductase (EC 1.11.1.9), encoded by Psesu_1771.
- arachidonate + 1-acylglycerophosphocholine <=> a 1,2-diacyl-sn-glycero-3-phosphocholine + H2O in the intracellular. Phosphatidylcholine 2-acylhydrolase (EC 3.1.1.4), encoded by Psesu_1754.
- H(+) + an L-amino acid + leukotriene C4 <=> 5-L-glutamyl amino acid + leukotriene D4 in the intracellular. (5-Glutamyl)-peptide:amino-acid 5-glutamyltransferase (EC 2.3.2.2), encoded by Psesu_0447 or Psesu_1196.

Genes: Psesu_1771, Psesu_1754, Psesu_0447, Psesu_1196